Metabolic pathways - Halomonas sp. DN3 (part 6 of 6)
KEGG pathway hadn01100
Organism: Halomonas sp. DN3 (Prokaryotes > Bacteria > other Gammaproteobacteria > Halomonas)
Derived from the reference map by orthology, which does not show that the pathway is active here.
Only part of this genome's gene assignments is listed here.

Further reactions
* (1R,6S)-1,6-Dihydroxycyclohexa-2,4-diene-1-carboxylate <=> Benzoate. Benzoate + NADPH + H+ + Oxygen <=> (1R,6S)-1,6-Dihydroxycyclohexa-2,4-diene-1-carboxylate + NADP+ (R05622, EC 1.14.12.10). Catalysed by benzoate/toluate 1,2-dioxygenase subunit beta: benB; benzoate/toluate 1,2-dioxygenase reductase component: benC.
* Formate <=> CO2. Formate + NAD+ <=> H+ + CO2 + NADH (R00519, EC 1.17.1.9). Catalysed by formate dehydrogenase major subunit: NKF27_10330; formate dehydrogenase iron-sulfur subunit: fdh3B (NKF27_10335).
* L-Citrulline <=> L-Arginine. L-Arginine + H2O <=> L-Citrulline + Ammonia (R00552, EC 3.5.3.6). Catalysed by arginine deiminase: arcA (NKF27_04855).
* 4-Guanidinobutanoate <=> 4-Aminobutanoate. 4-Guanidinobutanoate + H2O <=> 4-Aminobutanoate + Urea (R01990, EC 3.5.3.7). Catalysed by guanidinobutyrase: speB (NKF27_18065).
* Indole <=> L-Tryptophan. L-Serine + Indole <=> L-Tryptophan + H2O (R00674, EC 4.2.1.20). Catalysed by tryptophan synthase alpha chain: trpA.
* Pyridoxal phosphate <=> Pyridoxamine phosphate. Pyridoxamine phosphate + H2O + Oxygen <=> Pyridoxal phosphate + Ammonia + Hydrogen peroxide (R00277, EC 1.4.3.5). Catalysed by pyridoxamine 5'-phosphate oxidase: pdxH.
* D-Gluconic acid <=> 6-Phospho-D-gluconate. ATP + D-Gluconic acid <=> ADP + 6-Phospho-D-gluconate (R01737, EC 2.7.1.12). Catalysed by gluconokinase: NKF27_13605.
* O-Phospho-L-serine <=> L-Cysteine. O-Phospho-L-serine + Hydrogen sulfide <=> L-Cysteine + Orthophosphate (R07274, EC 2.5.1.47). Catalysed by cysteine synthase: cysK.
* Thymine <=> Thymidine. Thymidine + Orthophosphate <=> Thymine + 2-Deoxy-D-ribose 1-phosphate (R01570, EC 2.4.2.4). Catalysed by thymidine phosphorylase: deoA (NKF27_05655).
* dTTP <=> dTMP. dTTP + H2O <=> dTMP + Diphosphate (R11323, EC 3.6.1.9). Catalysed by nucleoside triphosphate diphosphatase: mazG.
* dTMP <=> Thymine. dTMP + H2O <=> Thymine + 2-Deoxy-D-ribose 1-phosphate (R12956, EC 3.2.2.10). Catalysed by pyrimidine/purine-5'-nucleotide nucleosidase: ppnN.
* Thymidine <=> dTMP. dTMP + H2O <=> Thymidine + Orthophosphate (R01569, EC 3.1.3.5). Catalysed by 5'/3'-nucleotidase: surE.
* 7,8-Diaminononanoate <=> 8-Amino-7-(carboxyamino)nonanoate. 7,8-Diaminononanoate + CO2 <=> 8-Amino-7-(carboxyamino)nonanoate (R12933, EC 6.3.3.3). Catalysed by dethiobiotin synthetase: bioD.
* 3-Hydroxypimeloyl-CoA <=> 3-Oxopimeloyl-CoA. 3-Hydroxypimeloyl-CoA + NAD+ <=> 3-Oxopimeloyl-CoA + NADH + H+ (R05305, EC 1.1.1.35). Catalysed by 3-hydroxyacyl-CoA dehydrogenase / enoyl-CoA hydratase / 3-hydroxybutyryl-CoA epimerase / enoyl-CoA isomerase: fadB.
* 3-Oxopimeloyl-CoA <=> Glutaryl-CoA. 3-Oxopimeloyl-CoA + CoA <=> Glutaryl-CoA + Acetyl-CoA (R05586, EC 2.3.1.16). Catalysed by acetyl-CoA acyltransferase: fadA.
* (S)-Allantoin <=> (R)(-)-Allantoin (R03925, EC 5.1.99.3). Catalysed by allantoin racemase: NKF27_19095.
* Urea <=> HCO3-. Urea + 2 H2O <=> HCO3- + 2 Ammonia (R13420, EC 3.5.1.5). Catalysed by urease subunit alpha: ureC (NKF27_11775); urease subunit gamma: ureA (NKF27_11785).
* Tetrahydrobiopterin <=> 4a-Hydroxytetrahydrobiopterin. L-Phenylalanine + Tetrahydrobiopterin + Oxygen <=> L-Tyrosine + 4a-Hydroxytetrahydrobiopterin (R07211, EC 1.14.16.1). Catalysed by phenylalanine-4-hydroxylase: phhA.
* O-Acetyl-L-serine <=> S-Sulfo-L-cysteine. O-Acetyl-L-serine + Thiosulfate <=> S-Sulfo-L-cysteine + Acetate (R03132, EC 2.5.1.144). Catalysed by S-sulfo-L-cysteine synthase (O-acetyl-L-serine-dependent): cysM (NKF27_08220).
* Ectoine <=> 5-Hydroxyectoine. Ectoine + 2-Oxoglutarate + Oxygen <=> 5-Hydroxyectoine + Succinate + CO2 (R08050, EC 1.14.11.55). Catalysed by ectoine hydroxylase: thpD (NKF27_01020), thpD (NKF27_01770), thpD (NKF27_16490).
* S-Formylglutathione <=> Formate. S-Formylglutathione + H2O <=> Formate + Glutathione (R00527, EC 3.1.2.12). Catalysed by S-formylglutathione hydrolase: fghA (NKF27_03980).
* Molybdoenzyme molybdenum cofactor <=> Guanylyl molybdenum cofactor. Molybdoenzyme molybdenum cofactor + GTP <=> Guanylyl molybdenum cofactor + Diphosphate (R11581, EC 2.7.7.77). Catalysed by molybdenum cofactor guanylyltransferase: mobA (NKF27_11535).
* Molybdoenzyme molybdenum cofactor <=> Cytidylyl molybdenum cofactor. Molybdoenzyme molybdenum cofactor + CTP <=> Cytidylyl molybdenum cofactor + Diphosphate (R11582, EC 2.7.7.76). Catalysed by molybdenum cofactor cytidylyltransferase: NKF27_03195.
* 5-Oxoproline <=> L-Glutamate. ATP + 5-Oxoproline + 2 H2O <=> ADP + Orthophosphate + L-Glutamate (R00251, EC 3.5.2.9). Catalysed by 5-oxoprolinase (ATP-hydrolysing) subunit B: pxpB (NKF27_15305).
* Propanoate <=> Propanoyl-CoA. ATP + Propanoate + CoA <=> AMP + Diphosphate + Propanoyl-CoA (R00925, EC 6.2.1.1). Catalysed by acetyl-CoA synthetase: NKF27_07520.
* D-Tagatose 6-phosphate <=> D-Tagatose 1,6-bisphosphate. D-Tagatose 6-phosphate + ATP <=> D-Tagatose 1,6-bisphosphate + ADP (R03236, EC 2.7.1.11). Catalysed by ATP-dependent phosphofructokinase / diphosphate-dependent phosphofructokinase: NKF27_12395.
* Agmatine <=> N-Carbamoylputrescine. Agmatine + H2O <=> N-Carbamoylputrescine + Ammonia (R01416, EC 3.5.3.12). Catalysed by agmatine deiminase: aguA (NKF27_17560).
* 4-Aminobutyraldehyde <=> 4-Aminobutanoate. 4-Aminobutyraldehyde + NADP+ + H2O <=> 4-Aminobutanoate + NADPH + H+ (R01986, EC 1.2.1.3). Catalysed by aldehyde dehydrogenase (NAD+): NKF27_01650.
* 4-Aminobutyraldehyde <=> 4-Aminobutanoate. 4-Aminobutyraldehyde + NAD+ + H2O <=> 4-Aminobutanoate + NADH + H+ (R02549, EC 1.2.1.3). Catalysed by aldehyde dehydrogenase (NAD+): NKF27_01650.
* N1-[(S)-3-amino-3-carboxypropyl]agmatine <=> N1-(3-Aminopropyl)agmatine. N1-[(S)-3-amino-3-carboxypropyl]agmatine <=> N1-(3-Aminopropyl)agmatine + CO2 (R13284, EC 4.1.1.127). Catalysed by carboxyaminopropylagmatine decarboxylase: nspC (NKF27_14900).
* 3,4-Dihydroxymandelaldehyde <=> 3,4-Dihydroxyphenylethyleneglycol. 3,4-Dihydroxyphenylethyleneglycol + NAD+ <=> 3,4-Dihydroxymandelaldehyde + NADH + H+ (R04880, EC 1.1.1.1). Catalysed by acetaldehyde dehydrogenase / alcohol dehydrogenase: adhE; alcohol dehydrogenase, propanol-preferring: adhP.
* L-Glutamate 5-semialdehyde <=> L-Glutamate. L-Glutamate 5-semialdehyde + NAD+ + H2O <=> L-Glutamate + NADH + H+ (R00245, EC 1.2.1.88). Catalysed by RHH-type transcriptional regulator, proline utilization regulon repressor / proline dehydrogenase / delta 1-pyrroline-5-carboxylate dehydrogenase: putA.
* 3'-Phosphoadenylyl sulfate <=> Adenylyl sulfate. 3'-Phosphoadenylyl sulfate + H2O <=> Adenylyl sulfate + Orthophosphate (R00508, EC 3.1.3.7). Catalysed by 3'(2'), 5'-bisphosphate nucleotidase: cysQ (NKF27_19800).
* Galactitol <=> D-Tagatose. Galactitol + NAD+ <=> D-Tagatose + NADH + H+ (R02928, EC 1.1.1.16). Catalysed by galactitol 2-dehydrogenase / sorbitol dehydrogenase: NKF27_17620.
* sn-Glycerol 3-phosphate <=> Glycerol. ATP + Glycerol <=> ADP + sn-Glycerol 3-phosphate (R00847, EC 2.7.1.30). Catalysed by glycerol kinase: glpK (NKF27_11665).
* N-Acetyl-D-glucosamine 6-phosphate <=> D-Glucosamine 6-phosphate. N-Acetyl-D-glucosamine 6-phosphate + H2O <=> D-Glucosamine 6-phosphate + Acetate (R02059, EC 3.5.1.25). Catalysed by N-acetylglucosamine-6-phosphate deacetylase: nagA (NKF27_14220).
* CDP-diacylglycerol <=> Phosphatidylglycerophosphate. CDP-diacylglycerol + sn-Glycerol 3-phosphate <=> CMP + Phosphatidylglycerophosphate (R01801, EC 2.7.8.5). Catalysed by CDP-diacylglycerol---glycerol-3-phosphate 3-phosphatidyltransferase: pgsA (NKF27_11155).
* D-Glucose 6-phosphate <=> D-Glucose. ATP + D-Glucose <=> ADP + D-Glucose 6-phosphate (R00299, EC 2.7.1.2). Catalysed by glucokinase: glk.
* D-Glucose 6-phosphate <=> D-Fructose 6-phosphate (R00771, EC 5.3.1.9). Catalysed by glucose-6-phosphate isomerase: pgi.
* Cys-Gly <=> Glycine + L-Cysteine. Cys-Gly + H2O <=> L-Cysteine + Glycine (R00899, EC 3.4.11.1, 3.4.11.2, 3.4.13.-). Catalysed by leucyl aminopeptidase: NKF27_02655; aminopeptidase N: pepN (NKF27_14665); dipeptidase D: NKF27_01905.
* R-S-Cysteinylglycine <=> S-Substituted L-cysteine. R-S-Cysteinylglycine + H2O <=> S-Substituted L-cysteine + Glycine (R04951, EC 3.4.11.1, 3.4.11.2, 3.4.13.-). Catalysed by leucyl aminopeptidase: NKF27_02655; aminopeptidase N: pepN; dipeptidase D: NKF27_01905.
* Glutathione disulfide <=> Glutathione. 2 Glutathione + NADP+ <=> Glutathione disulfide + NADPH + H+ (R00115, EC 1.8.1.7). Catalysed by glutathione reductase (NADPH): gorA (NKF27_10075).
* Glutathione <=> 5-Oxoproline + Cys-Gly. Glutathione <=> Cys-Gly + 5-Oxoproline (R11861, EC 4.3.2.7). Catalysed by glutathione-specific gamma-glutamylcyclotransferase: NKF27_14535.
* L-Asparagine <=> L-Aspartate. L-Asparagine + H2O <=> L-Aspartate + Ammonia (R00485, EC 3.5.1.1). Catalysed by L-asparaginase: NKF27_09250.
* ITP <=> IMP. ITP + H2O <=> IMP + Diphosphate (R00720, EC 3.6.1.66). Catalysed by XTP/dITP diphosphohydrolase: rdgB; nucleoside triphosphate diphosphatase: mazG.
* ITP <=> IDP. ATP + IDP <=> ADP + ITP (R00722, EC 2.7.4.6). Catalysed by nucleoside-diphosphate kinase: ndk.
* Ethanol <=> Acetaldehyde. Ethanol + NAD+ <=> Acetaldehyde + NADH + H+ (R00754, EC 1.1.1.1). Catalysed by acetaldehyde dehydrogenase / alcohol dehydrogenase: adhE; alcohol dehydrogenase, propanol-preferring: adhP.
* D-Sorbitol <=> D-Fructose. D-Sorbitol + NAD+ <=> D-Fructose + NADH + H+ (R00875, EC 1.1.1.-). Catalysed by galactitol 2-dehydrogenase / sorbitol dehydrogenase: NKF27_17620.
* ADP-ribose <=> D-Ribose 5-phosphate. ADP-ribose + H2O <=> AMP + D-Ribose 5-phosphate (R01054, EC 3.6.1.-). Catalysed by ADP compounds hydrolase: nudE (NKF27_04490).
* Butanal <=> Butanoyl-CoA. Butanal + CoA + NAD+ <=> Butanoyl-CoA + NADH + H+ (R01172, EC 1.2.1.10). Catalysed by acetaldehyde dehydrogenase / alcohol dehydrogenase: adhE.
* Cob(I)alamin <=> Cobamide coenzyme. ATP + Cob(I)alamin <=> Triphosphate + Cobamide coenzyme (R01492, EC 2.5.1.17). Catalysed by cob(I)alamin adenosyltransferase: cobO.
* Deoxycytidine <=> dCMP. dCMP + H2O <=> Deoxycytidine + Orthophosphate (R01664, EC 3.1.3.5). Catalysed by 5'/3'-nucleotidase: surE.
* Pyridoxal <=> Pyridoxamine. Pyridoxamine + H2O + Oxygen <=> Pyridoxal + Ammonia + Hydrogen peroxide (R01710, EC 1.4.3.5). Catalysed by pyridoxamine 5'-phosphate oxidase: pdxH.
* Pyridoxal <=> Pyridoxine. Pyridoxine + Oxygen <=> Pyridoxal + Hydrogen peroxide (R01711, EC 1.4.3.5). Catalysed by pyridoxamine 5'-phosphate oxidase: pdxH.
* (R)-S-Lactoylglutathione <=> (R)-Lactate. (R)-S-Lactoylglutathione + H2O <=> Glutathione + (R)-Lactate (R01736, EC 3.1.2.6). Catalysed by hydroxyacylglutathione hydrolase: gloB (NKF27_10480).
* O-Acetyl-L-homoserine <=> L-Homoserine. Acetyl-CoA + L-Homoserine <=> CoA + O-Acetyl-L-homoserine (R01776, EC 2.3.1.31). Catalysed by homoserine O-acetyltransferase/O-succinyltransferase: NKF27_18835.
* Imidazole-4-acetaldehyde <=> Imidazole-4-acetate. Imidazole-4-acetaldehyde + NAD+ + H2O <=> Imidazole-4-acetate + NADH + H+ (R04065, EC 1.2.1.3). Catalysed by aldehyde dehydrogenase (NAD+): NKF27_01650.
* (S)-Lactaldehyde <=> (S)-Lactate. (S)-Lactaldehyde + NAD+ + H2O <=> (S)-Lactate + NADH + H+ (R01446, EC 1.2.1.22). Catalysed by lactaldehyde dehydrogenase / glycolaldehyde dehydrogenase: aldA.
* Nicotinamide-beta-riboside <=> Nicotinamide. Nicotinamide-beta-riboside + Orthophosphate <=> Nicotinamide + alpha-D-Ribose 1-phosphate (R02294, EC 2.4.2.1). Catalysed by purine-nucleoside phosphorylase: deoD.
* Nicotinamide-beta-riboside <=> Nicotinamide D-ribonucleotide. Nicotinamide D-ribonucleotide + H2O <=> Nicotinamide-beta-riboside + Orthophosphate (R02323, EC 3.1.3.5). Catalysed by 5'/3'-nucleotidase: surE.
* Nicotinamide D-ribonucleotide <=> NAD+. NAD+ + H2O <=> AMP + Nicotinamide D-ribonucleotide (R00103, EC 3.6.1.22, 3.6.1.9). Catalysed by NAD+ diphosphatase: nudC; nucleoside triphosphate diphosphatase: mazG.
* Nicotinamide D-ribonucleotide <=> NAD+. ATP + Nicotinamide D-ribonucleotide <=> Diphosphate + NAD+ (R00137, EC 2.7.7.18). Catalysed by nicotinate-nucleotide adenylyltransferase: nadD.
* L-Rhamnonate <=> 2-Dehydro-3-deoxy-L-rhamnonate. L-Rhamnonate <=> 2-Dehydro-3-deoxy-L-rhamnonate + H2O (R03774, EC 4.2.1.90). Catalysed by L-rhamnonate dehydratase: rhmD (NKF27_06985).
* Deoxycytidine <=> Deoxyuridine. Deoxycytidine + H2O <=> Deoxyuridine + Ammonia (R02485, EC 3.5.4.5). Catalysed by cytidine deaminase: cdd.
* Deoxyuridine <=> dUMP. dUMP + H2O <=> Deoxyuridine + Orthophosphate (R02102, EC 3.1.3.5). Catalysed by 5'/3'-nucleotidase: surE.
* Deoxyuridine <=> Uracil. Deoxyuridine + Orthophosphate <=> Uracil + 2-Deoxy-D-ribose 1-phosphate (R02484, EC 2.4.2.4, 2.4.2.1). Catalysed by thymidine phosphorylase: deoA; purine-nucleoside phosphorylase: deoD.
* beta-D-Fructose 6-phosphate <=> alpha-D-Glucose 6-phosphate. alpha-D-Glucose 6-phosphate <=> beta-D-Fructose 6-phosphate (R02740, EC 5.3.1.9). Catalysed by glucose-6-phosphate isomerase: pgi.
* 2-Deoxy-D-ribose 5-phosphate <=> D-Glyceraldehyde 3-phosphate. 2-Deoxy-D-ribose 5-phosphate <=> D-Glyceraldehyde 3-phosphate + Acetaldehyde (R01066, EC 4.1.2.4). Catalysed by deoxyribose-phosphate aldolase: deoC (NKF27_05660).
* (3R)-3-Hydroxyacyl-[acyl-carrier protein] <=> trans-2,3-Dehydroacyl-[acyl-carrier protein]. (3R)-3-Hydroxyacyl-[acyl-carrier protein] <=> trans-2,3-Dehydroacyl-[acyl-carrier protein] + H2O (R10208, EC 4.2.1.59). Catalysed by 3-hydroxyacyl-[acyl-carrier protein] dehydratase / trans-2-decenoyl-[acyl-carrier protein] isomerase: fabA; 3-hydroxyacyl-[acyl-carrier-protein] dehydratase: fabZ.
* UDP-N-acetylmuramoyl-L-alanine <=> UDP-N-acetylmuramoyl-L-alanyl-D-glutamate. ATP + UDP-N-acetylmuramoyl-L-alanine + D-Glutamate <=> ADP + Orthophosphate + UDP-N-acetylmuramoyl-L-alanyl-D-glutamate (R02783, EC 6.3.2.9). Catalysed by UDP-N-acetylmuramoylalanine--D-glutamate ligase: murD (NKF27_07820).
* UDP-N-acetylmuramoyl-L-alanyl-gamma-D-glutamyl-L-lysine <=> UDPMurNAc(oyl-L-Ala-D-gamma-Glu-L-Lys-D-Ala-D-Ala). ATP + UDP-N-acetylmuramoyl-L-alanyl-gamma-D-glutamyl-L-lysine + D-Alanyl-D-alanine <=> ADP + Orthophosphate + UDPMurNAc(oyl-L-Ala-D-gamma-Glu-L-Lys-D-Ala-D-Ala) (R04573, EC 6.3.2.10). Catalysed by UDP-N-acetylmuramoyl-tripeptide--D-alanyl-D-alanine ligase: NKF27_07810.
* UDPMurNAc(oyl-L-Ala-D-gamma-Glu-L-Lys-D-Ala-D-Ala) <=> MurAc(oyl-L-Ala-D-gamma-Glu-L-Lys-D-Ala-D-Ala)-diphospho-undecaprenol. UDPMurNAc(oyl-L-Ala-D-gamma-Glu-L-Lys-D-Ala-D-Ala) + di-trans,poly-cis-Undecaprenyl phosphate <=> UMP + MurAc(oyl-L-Ala-D-gamma-Glu-L-Lys-D-Ala-D-Ala)-diphospho-undecaprenol (R05629, EC 2.7.8.13). Catalysed by phospho-N-acetylmuramoyl-pentapeptide-transferase: mraY.
* MurAc(oyl-L-Ala-D-gamma-Glu-L-Lys-D-Ala-D-Ala)-diphospho-undecaprenol <=> Undecaprenyl-diphospho-N-acetylmuramoyl-(N-acetylglucosamine)-L-alanyl-gamma-D-glutamyl-L-lysyl-D-alanyl-D-alanine. MurAc(oyl-L-Ala-D-gamma-Glu-L-Lys-D-Ala-D-Ala)-diphospho-undecaprenol + UDP-N-acetyl-alpha-D-glucosamine <=> Undecaprenyl-diphospho-N-acetylmuramoyl-(N-acetylglucosamine)-L-alanyl-gamma-D-glutamyl-L-lysyl-D-alanyl-D-alanine + UDP (R05662, EC 2.4.1.227). Catalysed by UDP-N-acetylglucosamine--N-acetylmuramyl-(pentapeptide) pyrophosphoryl-undecaprenol N-acetylglucosamine transferase: murG.
* XTP <=> Xanthosine 5'-phosphate. XTP + H2O <=> Xanthosine 5'-phosphate + Diphosphate (R02720, EC 3.6.1.66). Catalysed by XTP/dITP diphosphohydrolase: rdgB.
* UDP-N-acetylmuramoyl-L-alanine <=> UDP-N-acetylmuramate. ATP + UDP-N-acetylmuramate + L-Alanine <=> ADP + Orthophosphate + UDP-N-acetylmuramoyl-L-alanine (R03193, EC 6.3.2.8). Catalysed by UDP-N-acetylmuramate--alanine ligase: murC (NKF27_07835).
* 4-Trimethylammoniobutanal <=> 4-Trimethylammoniobutanoate. 4-Trimethylammoniobutanal + NAD+ + H2O <=> 4-Trimethylammoniobutanoate + NADH + H+ (R03283, EC 1.2.1.3). Catalysed by aldehyde dehydrogenase (NAD+): NKF27_01650.
* 3-Carboxy-cis,cis-muconate <=> 3,4-Dihydroxybenzoate. 3,4-Dihydroxybenzoate + Oxygen <=> 3-Carboxy-cis,cis-muconate (R01631, EC 1.13.11.3). Catalysed by protocatechuate 3,4-dioxygenase, alpha subunit: pcaG (NKF27_02100); protocatechuate 3,4-dioxygenase, beta subunit: pcaH (NKF27_02095).
* 2-Carboxy-2,5-dihydro-5-oxofuran-2-acetate <=> 2-Oxo-2,3-dihydrofuran-5-acetate. 2-Carboxy-2,5-dihydro-5-oxofuran-2-acetate <=> 2-Oxo-2,3-dihydrofuran-5-acetate + CO2 (R03470, EC 4.1.1.44). Catalysed by 4-carboxymuconolactone decarboxylase: NKF27_13220.
* 3'-AMP <=> Adenosine. 3'-AMP + H2O <=> Adenosine + Orthophosphate (R01562, EC 3.1.3.6). Catalysed by 5'/3'-nucleotidase: surE.
* 3'-UMP <=> Uridine. 3'-UMP + H2O <=> Uridine + Orthophosphate (R01877, EC 3.1.3.6). Catalysed by 5'/3'-nucleotidase: surE.
* Carbamate <=> Carbamoyl phosphate. ATP + Carbamate <=> ADP + Carbamoyl phosphate (R01395, EC 2.7.2.2, 6.3.5.5). Catalysed by carbamate kinase: arcC; carbamoyl-phosphate synthase large subunit: carB; carbamoyl-phosphate synthase small subunit: carA.
* Hydrogen selenide <=> Selenophosphoric acid. ATP + Hydrogen selenide + H2O <=> AMP + Selenophosphoric acid + Orthophosphate (R03595, EC 2.7.9.3). Catalysed by selenide, water dikinase: selD (NKF27_01540).
* Phylloquinone <=> Phylloquinol. Phylloquinone + NADH + H+ <=> Phylloquinol + NAD+ (R03816, EC 1.6.5.2). Catalysed by NAD(P)H dehydrogenase (quinone): NKF27_01805; NAD(P)H dehydrogenase (quinone): wrbA.
* Glutaminyl-tRNA <=> L-Glutamyl-tRNA(Gln). Glutaminyl-tRNA + L-Glutamate + Orthophosphate + ADP <=> L-Glutamyl-tRNA(Gln) + L-Glutamine + ATP + H2O (R03905, EC 6.3.5.7). Catalysed by aspartyl-tRNA(Asn)/glutamyl-tRNA(Gln) amidotransferase subunit B: gatB (NKF27_12750); aspartyl-tRNA(Asn)/glutamyl-tRNA(Gln) amidotransferase subunit C: gatC (NKF27_12740).
* 3'-CMP <=> Cytidine. 3'-CMP + H2O <=> Cytidine + Orthophosphate (R02370, EC 3.1.3.6). Catalysed by 5'/3'-nucleotidase: surE.
* 3-Hydroxyisovaleryl-CoA <=> 3-Methylcrotonyl-CoA. 3-Hydroxyisovaleryl-CoA <=> 3-Methylcrotonyl-CoA + H2O (R04137, EC 4.2.1.17). Catalysed by 3-hydroxyacyl-CoA dehydrogenase / enoyl-CoA hydratase / 3-hydroxybutyryl-CoA epimerase / enoyl-CoA isomerase: fadB.
* (2S,3S)-3-Hydroxy-2-methylbutanoyl-CoA <=> 2-Methylacetoacetyl-CoA. (2S,3S)-3-Hydroxy-2-methylbutanoyl-CoA + NAD+ <=> 2-Methylacetoacetyl-CoA + NADH + H+ (R04203, EC 1.1.1.35). Catalysed by 3-hydroxyacyl-CoA dehydrogenase / enoyl-CoA hydratase / 3-hydroxybutyryl-CoA epimerase / enoyl-CoA isomerase: fadB.
* (2S,3S)-3-Hydroxy-2-methylbutanoyl-CoA <=> 2-Methylbut-2-enoyl-CoA. (2S,3S)-3-Hydroxy-2-methylbutanoyl-CoA <=> 2-Methylbut-2-enoyl-CoA + H2O (R04204, EC 4.2.1.17). Catalysed by 3-hydroxyacyl-CoA dehydrogenase / enoyl-CoA hydratase / 3-hydroxybutyryl-CoA epimerase / enoyl-CoA isomerase: fadB.
* 5-Hydroxyindoleacetaldehyde <=> 5-Hydroxyindoleacetate. 5-Hydroxyindoleacetaldehyde + NAD+ + H2O <=> 5-Hydroxyindoleacetate + H+ + NADH (R04903, EC 1.2.1.3). Catalysed by aldehyde dehydrogenase (NAD+): NKF27_01650.
* L-Selenocystathionine <=> Selenohomocysteine. L-Selenocystathionine + H2O <=> Selenohomocysteine + Ammonia + Pyruvate (R04941, EC 4.4.1.13). Catalysed by cysteine-S-conjugate beta-lyase: NKF27_02295.
* Selenohomocysteine <=> L-Selenomethionine. Selenohomocysteine + 5-Methyltetrahydropteroyltri-L-glutamate <=> L-Selenomethionine + Tetrahydropteroyltri-L-glutamate (R09365, EC 2.1.1.13, 2.1.1.14). Catalysed by 5-methyltetrahydrofolate--homocysteine methyltransferase: metH; 5-methyltetrahydropteroyltriglutamate--homocysteine methyltransferase: metE.
* L-Selenomethionine <=> Selenomethionyl-tRNA(Met). ATP + L-Selenomethionine + tRNA(Met) <=> AMP + Diphosphate + Selenomethionyl-tRNA(Met) (R04773, EC 6.1.1.10). Catalysed by methionyl-tRNA synthetase: metG (NKF27_10730).
* Guanosine 3'-phosphate <=> Guanosine. Guanosine 3'-phosphate + H2O <=> Guanosine + Orthophosphate (R02148, EC 3.1.3.6). Catalysed by 5'/3'-nucleotidase: surE.
* trans-3-Chloroacrylic acid <=> trans-3-Chloroallyl aldehyde. trans-3-Chloroallyl aldehyde + H2O <=> trans-3-Chloroacrylic acid + 2 H+ (R05237, EC 1.2.1.3). Catalysed by aldehyde dehydrogenase (NAD+): NKF27_01650.
* trans-3-Chloroallyl aldehyde <=> trans-3-Chloro-2-propene-1-ol. trans-3-Chloro-2-propene-1-ol + NAD+ <=> trans-3-Chloroallyl aldehyde + NADH + H+ (R05233, EC 1.1.1.1). Catalysed by acetaldehyde dehydrogenase / alcohol dehydrogenase: adhE; alcohol dehydrogenase, propanol-preferring: adhP.
* cis-3-Chloroacrylic acid <=> cis-3-Chloroallyl aldehyde. cis-3-Chloroallyl aldehyde + H2O <=> cis-3-Chloroacrylic acid + 2 H+ (R05238, EC 1.2.1.3). Catalysed by aldehyde dehydrogenase (NAD+): NKF27_01650.
* cis-3-Chloroallyl aldehyde <=> cis-3-Chloro-2-propene-1-ol. cis-3-Chloro-2-propene-1-ol + NAD+ <=> cis-3-Chloroallyl aldehyde + NADH + H+ (R05234, EC 1.1.1.1). Catalysed by acetaldehyde dehydrogenase / alcohol dehydrogenase: adhE; alcohol dehydrogenase, propanol-preferring: adhP.
* Chloroacetic acid <=> Chloroacetaldehyde. Chloroacetaldehyde + NAD+ + H2O <=> Chloroacetic acid + NADH + H+ (R05286, EC 1.2.1.3). Catalysed by aldehyde dehydrogenase (NAD+): NKF27_01650.
* D-Galactarate <=> 5-Dehydro-4-deoxy-D-glucarate. D-Galactarate <=> 5-Dehydro-4-deoxy-D-glucarate + H2O (R05608, EC 4.2.1.42). Catalysed by galactarate dehydratase: garD (NKF27_05065).
* L-Allothreonine <=> Glycine. L-Allothreonine <=> Glycine + Acetaldehyde (R06171, EC 4.1.2.48). Catalysed by threonine aldolase: ltaE.
* 2-Fluorobenzoate <=> 2-Fluorocyclohexadiene-cis,cis-1,2-diol-1-carboxylate. 2-Fluorobenzoate + NADH + H+ + Oxygen <=> 2-Fluorocyclohexadiene-cis,cis-1,2-diol-1-carboxylate + NAD+ (R08100, EC 1.14.12.10). Catalysed by benzoate/toluate 1,2-dioxygenase subunit beta: benB; benzoate/toluate 1,2-dioxygenase reductase component: benC.
* 3-Fluorobenzoate <=> 5-Fluorocyclohexadiene-cis,cis-1,2-diol-1-carboxylate. 3-Fluorobenzoate + NADH + H+ + Oxygen <=> 5-Fluorocyclohexadiene-cis,cis-1,2-diol-1-carboxylate + NAD+ (R08109, EC 1.14.12.10). Catalysed by benzoate/toluate 1,2-dioxygenase subunit beta: benB; benzoate/toluate 1,2-dioxygenase reductase component: benC.
* 5-Fluorocyclohexadiene-cis,cis-1,2-diol-1-carboxylate <=> 4-Fluorocatechol. 5-Fluorocyclohexadiene-cis,cis-1,2-diol-1-carboxylate + NAD+ <=> 4-Fluorocatechol + NADH + CO2 + H+ (R08112, EC 1.3.1.25). Catalysed by dihydroxycyclohexadiene carboxylate dehydrogenase: benD.
* 4-Fluorocatechol <=> 3-Fluoro-cis,cis-muconate. 4-Fluorocatechol + Oxygen <=> 3-Fluoro-cis,cis-muconate (R08115, EC 1.13.11.1). Catalysed by catechol 1,2-dioxygenase: catA.
* 4-Fluorobenzoate <=> 4-Fluorocyclohexadiene-cis,cis-1,2-diol-1-carboxylate. 4-Fluorobenzoate + NADH + H+ + Oxygen <=> 4-Fluorocyclohexadiene-cis,cis-1,2-diol-1-carboxylate + NAD+ (R08110, EC 1.14.12.10). Catalysed by benzoate/toluate 1,2-dioxygenase subunit beta: benB; benzoate/toluate 1,2-dioxygenase reductase component: benC.
* 4-Fluorocyclohexadiene-cis,cis-1,2-diol-1-carboxylate <=> 4-Fluorocatechol. 4-Fluorocyclohexadiene-cis,cis-1,2-diol-1-carboxylate + NAD+ <=> 4-Fluorocatechol + NADH + CO2 + H+ (R08113, EC 1.3.1.25). Catalysed by dihydroxycyclohexadiene carboxylate dehydrogenase: benD.
* 1D-chiro-Inositol <=> 1-Keto-D-chiro-inositol. 1D-chiro-Inositol + NAD+ <=> 1-Keto-D-chiro-inositol + NADH + H+ (R09951, EC 1.1.1.369). Catalysed by myo-inositol 2-dehydrogenase / D-chiro-inositol 1-dehydrogenase: iolG.
* (S)-2-Aminobutanoate <=> 2-Oxobutanoate. (S)-2-Aminobutanoate + 2-Oxoglutarate <=> 2-Oxobutanoate + L-Glutamate (R10991, EC 2.6.1.42). Catalysed by branched-chain amino acid aminotransferase: NKF27_02650.
* (S)-2-Aminobutanoate <=> gamma-L-Glutamyl-L-2-aminobutyrate. ATP + L-Glutamate + (S)-2-Aminobutanoate <=> ADP + Orthophosphate + gamma-L-Glutamyl-L-2-aminobutyrate (R10993, EC 6.3.2.2). Catalysed by glutamate---cysteine ligase: gshA.
* gamma-L-Glutamyl-L-2-aminobutyrate <=> Ophthalmate. ATP + gamma-L-Glutamyl-L-2-aminobutyrate + Glycine <=> ADP + Orthophosphate + Ophthalmate (R10994, EC 6.3.2.3). Catalysed by glutathione synthase: gshB.
* Acyl-[acyl-carrier protein] <=> Acyl phosphate. Acyl-[acyl-carrier protein] + Orthophosphate <=> Acyl phosphate + Acyl-carrier protein (R12240, EC 2.3.1.274). Catalysed by phosphate acyltransferase: plsX (NKF27_07990).
* Acyl-[acyl-carrier protein] + Malonyl-[acyl-carrier protein] <=> 3-Oxoacyl-[acyl-carrier protein] + CO2 + Acyl-carrier protein (R02768, EC 2.3.1.179, 2.3.1.41). Catalysed by 3-oxoacyl-[acyl-carrier-protein] synthase I: fabB; 3-oxoacyl-[acyl-carrier-protein] synthase II: fabF.

Other genes on the map
* ccoN (NKF27_03475): cytochrome c oxidase cbb3-type subunit I [K00404; EC 7.1.1.9]
* ccoO (NKF27_03470): cytochrome c oxidase cbb3-type subunit II [K00405]
* ccoP (NKF27_03460): cytochrome c oxidase cbb3-type subunit III [K00406]
* petA (NKF27_07735): ubiquinol-cytochrome c reductase iron-sulfur subunit [K00411; EC 7.1.1.8]
* NKF27_07740: cytochrome bc complex cytochrome b subunit [K00412]
* atpB (NKF27_21010): F-type H+-transporting ATPase subunit a [K02108]
* atpE (NKF27_21005): F-type H+-transporting ATPase subunit c [K02110]
* atpA (NKF27_20990): F-type H+/Na+-transporting ATPase subunit alpha [K02111; EC 7.1.2.2, 7.2.2.1]
* atpD (NKF27_20980): F-type H+/Na+-transporting ATPase subunit beta [K02112; EC 7.1.2.2, 7.2.2.1]
* NKF27_20975: F0F1 ATP synthase subunit epsilon [K02114]
* atpG (NKF27_20985): F-type H+-transporting ATPase subunit gamma [K02115]
* ctaD (NKF27_09545): cytochrome c oxidase subunit I [K02274; EC 7.1.1.9]
* coxB (NKF27_09540): cytochrome c oxidase subunit II [K02275; EC 7.1.1.9]
* cyoD (NKF27_05690): cytochrome o ubiquinol oxidase subunit IV [K02300]
* waaF (NKF27_00055): lipopolysaccharide heptosyltransferase II [K02843; EC 2.4.99.24]
* NKF27_12410: O-antigen ligase family protein [K02847; EC 2.4.99.26]
* mtgA (NKF27_03990): peptidoglycan glycosyltransferase [K03814; EC 2.4.99.28]
* mrdA (NKF27_12340): penicillin-binding protein 2 [K05515; EC 3.4.16.4]

Modules complete in this genome
* Valine/isoleucine biosynthesis, pyruvate => valine / 2-oxobutanoate => isoleucine (M00019)
* Cysteine biosynthesis, serine => cysteine (M00021)
* Shikimate pathway, phosphoenolpyruvate + erythrose-4P => chorismate (M00022)
* Tryptophan biosynthesis, chorismate => tryptophan (M00023)
* Riboflavin biosynthesis, plants and bacteria, GTP => riboflavin/FMN/FAD (M00125)
* Histidine biosynthesis, PRPP => histidine (M00026)
* Ornithine biosynthesis, glutamate => ornithine (M00028)
* De novo purine biosynthesis, PRPP + glutamine => IMP (M00048)
* Adenine ribonucleotide biosynthesis, IMP => ADP,ATP (M00049)
* Pyrimidine ribonucleotide biosynthesis, UMP => UDP/UTP,CDP/CTP (M00052)
* Cytochrome c oxidase, cbb3-type (M00156)
* Ectoine biosynthesis, aspartate => ectoine (M00033)
* Leucine degradation, leucine => acetoacetate + acetyl-CoA (M00036)
* CMP-KDO biosynthesis, ribulose-5P => CMP-KDO (M00063)
* ADP-LDmanHep biosynthesis, sedoheptulose-7P => ADP-LDmanHep (M00064)
* Histidine degradation, histidine => N-formiminoglutamate => glutamate (M00045)
* Succinate dehydrogenase, prokaryotes (M00149)
* Citrate cycle, first carbon oxidation, oxaloacetate => 2-oxoglutarate (M00010)
* Citrate cycle, second carbon oxidation, 2-oxoglutarate => oxaloacetate (M00011)
* Glyoxylate cycle (M00012)
* Glycolysis, core module involving three-carbon compounds (M00002)
* Glycolysis (Embden-Meyerhof pathway), glucose => pyruvate (M00001)
* NAD biosynthesis, aspartate => quinolinate => NAD (M00115)
* Ubiquinone biosynthesis, prokaryotes, chorismate (+ polyprenyl-PP) => ubiquinol (M00117)
* Glutathione biosynthesis, glutamate => glutathione (M00118)
* Pantothenate biosynthesis, valine/L-aspartate => pantothenate (M00119)
* Pentose phosphate pathway, non-oxidative phase, fructose-6P => ribose-5P (M00007)
* Entner-Doudoroff pathway, glucose-6P => glyceraldehyde-3P + pyruvate (M00008)
* Proline biosynthesis, glutamate => proline (M00015)
* Lysine biosynthesis, succinyl-DAP pathway, aspartate => lysine (M00016)
* Coenzyme A biosynthesis, pantothenate => CoA (M00120)
* Heme biosynthesis, plants and bacteria, glutamate => heme (M00121)
* Cobalamin biosynthesis, cobyrinate a,c-diamide => cobalamin (M00122)
* Biotin biosynthesis, pimeloyl-ACP/CoA => biotin (M00123)
* Pyridoxal phosphate biosynthesis, erythrose-4P => pyridoxal-P (M00124)
* Denitrification, nitrate => nitrogen (M00529)
* Cytochrome bc1 complex respiratory unit (M00151)
* Cytochrome c oxidase, prokaryotes (M00155)
* UDP-Glc biosynthesis, Glc => UDP-Glc (M00549)
* Dissimilatory nitrate reduction, nitrate => ammonia (M00530)
* Benzoate degradation, benzoate => catechol / methylbenzoate => methylcatechol (M00551)
* Catechol ortho-cleavage, catechol => 3-oxoadipate (M00568)
* Isoleucine biosynthesis, threonine => 2-oxobutanoate => isoleucine (M00570)
* F-type ATPase, prokaryotes and chloroplasts (M00157)
* Phosphate acetyltransferase-acetate kinase pathway, acetyl-CoA => acetate (M00579)
* Leucine biosynthesis, 2-oxoisovalerate => 2-oxoisocaproate (M00432)
* Fatty acid biosynthesis, elongation (M00083)
* beta-Oxidation (M00087)
* Phosphatidylethanolamine (PE) biosynthesis, PA => PS => PE (M00093)
* dTDP-L-Rha biosynthesis, Glc-1P => dTDP-L-Rha (M00793)
* Lipoic acid biosynthesis, plants and bacteria, octanoyl-ACP => dihydrolipoyl-E2/H (M00881)
* Pyrimidine deoxyribonucleotide biosynthesis, UDP => dTTP (M00938)
* Betaine degradation, bacteria, betaine => pyruvate (M00975)
* Proline degradation, proline => glutamate (M00970)
* UDP-GlcNAc biosynthesis, prokaryotes, Fru-6P => UDP-GlcNAc (M00909)
* Ectoine degradation, ectoine => aspartate (M00919)
* Thiamine salvage pathway, HMP/HET => TMP (M00899)
* UDP-MurNAc biosynthesis, Fru-6P => UDP-MurNAc (M00995)
* Methylcitrate cycle (M00982)
